Fatty acid oxidation in Lachnoclostridium nov ERR1203968
Subsystem of AGORA2 Lachnoclostridium nov ERR1203968, a genome-scale metabolic model of Lachnoclostridium nov ERR1203968, version 2.01. It holds 9 reactions and 5 genes.
Reactions are grouped by the subsystem they have in other AGORA2 strains.

- Acetyl-CoA + Butanoyl-CoA ⇌ 3-Oxohexanoyl-CoA + CoA in the cytoplasm. acetyl-CoA C-acyltransferase (butanoyl-CoA) (r) (EC 2.3.1.16), encoded by ERR1203968.contigs.RAST.CDS.3198 or ERR1203968.contigs.RAST.CDS.3198.
- Acetyl-CoA + Hexanoyl-CoA (n-C6:0CoA) ⇌ 3-Oxooctanoyl-CoA + CoA in the cytoplasm. acetyl-CoA C-acyltransferase (hexanoyl-CoA) (r) (EC 2.3.1.16), encoded by ERR1203968.contigs.RAST.CDS.3198.
- Acetyl-CoA + Octanoyl-CoA (n-C8:0CoA) ⇌ 3-Oxodecanoyl-CoA + CoA in the cytoplasm. acetyl-CoA C-acyltransferase (octanoyl-CoA) (r) (EC 2.3.1.16), encoded by ERR1203968.contigs.RAST.CDS.3198.
- Acetyl-CoA + Decanoyl-CoA (n-C10:0CoA) ⇌ 3-Oxododecanoyl-CoA + CoA in the cytoplasm. acetyl-CoA C-acyltransferase (decanoyl-CoA) (r) (EC 2.3.1.16), encoded by ERR1203968.contigs.RAST.CDS.3198.
- Acetyl-CoA + Dodecanoyl-CoA (n-C12:0CoA) ⇌ 3-Oxotetradecanoyl-CoA + CoA in the cytoplasm. acetyl-CoA C-acyltransferase (dodecanoyl-CoA) (r) (EC 2.3.1.16), encoded by ERR1203968.contigs.RAST.CDS.3198.
- Acetyl-CoA + Tetradecanoyl-CoA (n-C14:0CoA) ⇌ 3-oxopalmitoyl-CoA(4-) + CoA in the cytoplasm. acetyl-CoA C-acyltransferase (tetradecanoyl-CoA) (r) (EC 2.3.1.16), encoded by ERR1203968.contigs.RAST.CDS.3198.
- Acetyl-CoA + ATP + Bicarbonate → ADP + H+ + Malonyl-CoA + phosphate in the cytoplasm. Acetyl Coenzyme A Carboxylase (EC 6.4.1.2), encoded by ERR1203968.contigs.RAST.CDS.2113.
- acyl carrier protein + Malonyl-CoA ⇌ CoA + Malonyl-[acyl-carrier protein] in the cytoplasm. Malonyl Coenzyme A-Acp Transacylase (EC 2.3.1.85), encoded by ERR1203968.contigs.RAST.CDS.1817.
- acyl carrier protein + Acetyl-CoA ⇌ Acetyl-ACP + CoA in the cytoplasm. Acetyl Coenzyme A Acp Transacylase (EC 2.3.1.38), encoded by ERR1203968.contigs.RAST.CDS.1815 and ERR1203968.contigs.RAST.CDS.1820.

Genes: ERR1203968.contigs.RAST.CDS.3198, ERR1203968.contigs.RAST.CDS.2113, ERR1203968.contigs.RAST.CDS.1815, ERR1203968.contigs.RAST.CDS.1820, ERR1203968.contigs.RAST.CDS.1817